Transport in Saccharomyces cerevisiae S288C (part 47 of 50)
Subsystem of modelSCE_EST (edkerk/pcSecYeastSpecies), a genome-scale metabolic model of Saccharomyces cerevisiae S288C. It holds 9745 reactions and 290 genes.
The model file names no subsystems; reactions are grouped by the subsystem or pathway that their identifiers have in BiGG, VMH, KEGG or MetaCyc, so a group may be only a fragment of its pathway.

reaction | equation | compartment | EC | gene rule | PMID
YER127W_importing_n: Importing YER127W into n | YER127W_peptide [cytoplasm] => YER127W_peptide [nucleus] | several | - | - | -
YER127W_subunit_export_n: export YER127W subunit from n | YER127W_subunit [nucleus] => YER127W_subunit [cytoplasm] | several | - | - | -
YFL002C_importing_n: Importing YFL002C into n | YFL002C_peptide [cytoplasm] => YFL002C_peptide [nucleus] | several | - | - | -
YFL002C_subunit_export_n: export YFL002C subunit from n | YFL002C_subunit [nucleus] => YFL002C_subunit [cytoplasm] | several | - | - | -
YFR001W_importing_n: Importing YFR001W into n | YFR001W_peptide [cytoplasm] => YFR001W_peptide [nucleus] | several | - | - | -
YFR001W_subunit_export_n: export YFR001W subunit from n | YFR001W_subunit [nucleus] => YFR001W_subunit [cytoplasm] | several | - | - | -
YGL029W_importing_n: Importing YGL029W into n | YGL029W_peptide [cytoplasm] => YGL029W_peptide [nucleus] | several | - | - | -
YGL029W_subunit_export_n: export YGL029W subunit from n | YGL029W_subunit [nucleus] => YGL029W_subunit [cytoplasm] | several | - | - | -
YGL078C_importing_n: Importing YGL078C into n | YGL078C_peptide [cytoplasm] => YGL078C_peptide [nucleus] | several | - | - | -
YGL078C_subunit_export_n: export YGL078C subunit from n | YGL078C_subunit [nucleus] => YGL078C_subunit [cytoplasm] | several | - | - | -
YGL111W_importing_n: Importing YGL111W into n | YGL111W_peptide [cytoplasm] => YGL111W_peptide [nucleus] | several | - | - | -
YGL111W_subunit_export_n: export YGL111W subunit from n | YGL111W_subunit [nucleus] => YGL111W_subunit [cytoplasm] | several | - | - | -
YGL120C_importing_n: Importing YGL120C into n | YGL120C_peptide [cytoplasm] => YGL120C_peptide [nucleus] | several | - | - | -
YGL120C_subunit_export_n: export YGL120C subunit from n | YGL120C_subunit [nucleus] => YGL120C_subunit [cytoplasm] | several | - | - | -
YGL171W_importing_n: Importing YGL171W into n | YGL171W_peptide [cytoplasm] => YGL171W_peptide [nucleus] | several | - | - | -
YGL171W_subunit_export_n: export YGL171W subunit from n | YGL171W_subunit [nucleus] => YGL171W_subunit [cytoplasm] | several | - | - | -
YGL246C_importing_n: Importing YGL246C into n | YGL246C_peptide [cytoplasm] => YGL246C_peptide [nucleus] | several | - | - | -
YGL246C_subunit_export_n: export YGL246C subunit from n | YGL246C_subunit [nucleus] => YGL246C_subunit [cytoplasm] | several | - | - | -
YGR081C_importing_n: Importing YGR081C into n | YGR081C_peptide [cytoplasm] => YGR081C_peptide [nucleus] | several | - | - | -
YGR081C_subunit_export_n: export YGR081C subunit from n | YGR081C_subunit [nucleus] => YGR081C_subunit [cytoplasm] | several | - | - | -
YGR090W_importing_n: Importing YGR090W into n | YGR090W_peptide [cytoplasm] => YGR090W_peptide [nucleus] | several | - | - | -
YGR090W_subunit_export_n: export YGR090W subunit from n | YGR090W_subunit [nucleus] => YGR090W_subunit [cytoplasm] | several | - | - | -
YGR103W_importing_n: Importing YGR103W into n | YGR103W_peptide [cytoplasm] => YGR103W_peptide [nucleus] | several | - | - | -
YGR103W_subunit_export_n: export YGR103W subunit from n | YGR103W_subunit [nucleus] => YGR103W_subunit [cytoplasm] | several | - | - | -
YGR128C_importing_n: Importing YGR128C into n | YGR128C_peptide [cytoplasm] => YGR128C_peptide [nucleus] | several | - | - | -
YGR128C_subunit_export_n: export YGR128C subunit from n | YGR128C_subunit [nucleus] => YGR128C_subunit [cytoplasm] | several | - | - | -
YGR159C_importing_n: Importing YGR159C into n | YGR159C_peptide [cytoplasm] => YGR159C_peptide [nucleus] | several | - | - | -
YGR159C_subunit_export_n: export YGR159C subunit from n | YGR159C_subunit [nucleus] => YGR159C_subunit [cytoplasm] | several | - | - | -
YGR245C_importing_n: Importing YGR245C into n | YGR245C_peptide [cytoplasm] => YGR245C_peptide [nucleus] | several | - | - | -
YGR245C_subunit_export_n: export YGR245C subunit from n | YGR245C_subunit [nucleus] => YGR245C_subunit [cytoplasm] | several | - | - | -
YGR251W_importing_n: Importing YGR251W into n | YGR251W_peptide [cytoplasm] => YGR251W_peptide [nucleus] | several | - | - | -
YGR251W_subunit_export_n: export YGR251W subunit from n | YGR251W_subunit [nucleus] => YGR251W_subunit [cytoplasm] | several | - | - | -
YGR276C_importing_n: Importing YGR276C into n | YGR276C_peptide [cytoplasm] => YGR276C_peptide [nucleus] | several | - | - | -
YGR276C_subunit_export_n: export YGR276C subunit from n | YGR276C_subunit [nucleus] => YGR276C_subunit [cytoplasm] | several | - | - | -
YGR280C_importing_n: Importing YGR280C into n | YGR280C_peptide [cytoplasm] => YGR280C_peptide [nucleus] | several | - | - | -
YGR280C_subunit_export_n: export YGR280C subunit from n | YGR280C_subunit [nucleus] => YGR280C_subunit [cytoplasm] | several | - | - | -
YHR052W_importing_n: Importing YHR052W into n | YHR052W_peptide [cytoplasm] => YHR052W_peptide [nucleus] | several | - | - | -
YHR052W_subunit_export_n: export YHR052W subunit from n | YHR052W_subunit [nucleus] => YHR052W_subunit [cytoplasm] | several | - | - | -
YHR065C_importing_n: Importing YHR065C into n | YHR065C_peptide [cytoplasm] => YHR065C_peptide [nucleus] | several | - | - | -
YHR065C_subunit_export_n: export YHR065C subunit from n | YHR065C_subunit [nucleus] => YHR065C_subunit [cytoplasm] | several | - | - | -
YHR066W_importing_n: Importing YHR066W into n | YHR066W_peptide [cytoplasm] => YHR066W_peptide [nucleus] | several | - | - | -
YHR066W_subunit_export_n: export YHR066W subunit from n | YHR066W_subunit [nucleus] => YHR066W_subunit [cytoplasm] | several | - | - | -
YHR085W_importing_n: Importing YHR085W into n | YHR085W_peptide [cytoplasm] => YHR085W_peptide [nucleus] | several | - | - | -
YHR085W_subunit_export_n: export YHR085W subunit from n | YHR085W_subunit [nucleus] => YHR085W_subunit [cytoplasm] | several | - | - | -
YHR088W_importing_n: Importing YHR088W into n | YHR088W_peptide [cytoplasm] => YHR088W_peptide [nucleus] | several | - | - | -
YHR088W_subunit_export_n: export YHR088W subunit from n | YHR088W_subunit [nucleus] => YHR088W_subunit [cytoplasm] | several | - | - | -
YHR148W_importing_n: Importing YHR148W into n | YHR148W_peptide [cytoplasm] => YHR148W_peptide [nucleus] | several | - | - | -
YHR148W_subunit_export_n: export YHR148W subunit from n | YHR148W_subunit [nucleus] => YHR148W_subunit [cytoplasm] | several | - | - | -
YHR169W_importing_n: Importing YHR169W into n | YHR169W_peptide [cytoplasm] => YHR169W_peptide [nucleus] | several | - | - | -
YHR169W_subunit_export_n: export YHR169W subunit from n | YHR169W_subunit [nucleus] => YHR169W_subunit [cytoplasm] | several | - | - | -
YHR196W_importing_n: Importing YHR196W into n | YHR196W_peptide [cytoplasm] => YHR196W_peptide [nucleus] | several | - | - | -
YHR196W_subunit_export_n: export YHR196W subunit from n | YHR196W_subunit [nucleus] => YHR196W_subunit [cytoplasm] | several | - | - | -
YHR197W_importing_n: Importing YHR197W into n | YHR197W_peptide [cytoplasm] => YHR197W_peptide [nucleus] | several | - | - | -
YHR197W_subunit_export_n: export YHR197W subunit from n | YHR197W_subunit [nucleus] => YHR197W_subunit [cytoplasm] | several | - | - | -
YIL091C_importing_n: Importing YIL091C into n | YIL091C_peptide [cytoplasm] => YIL091C_peptide [nucleus] | several | - | - | -
YIL091C_subunit_export_n: export YIL091C subunit from n | YIL091C_subunit [nucleus] => YIL091C_subunit [cytoplasm] | several | - | - | -
YIL148W_importing_n: Importing YIL148W into n | YIL148W_peptide [cytoplasm] => YIL148W_peptide [nucleus] | several | - | - | -
YIL148W_subunit_export_n: export YIL148W subunit from n | YIL148W_subunit [nucleus] => YIL148W_subunit [cytoplasm] | several | - | - | -
YIR026C_importing_n: Importing YIR026C into n | YIR026C_peptide [cytoplasm] => YIR026C_peptide [nucleus] | several | - | - | -
YIR026C_subunit_export_n: export YIR026C subunit from n | YIR026C_subunit [nucleus] => YIR026C_subunit [cytoplasm] | several | - | - | -
YJL010C_importing_n: Importing YJL010C into n | YJL010C_peptide [cytoplasm] => YJL010C_peptide [nucleus] | several | - | - | -
YJL010C_subunit_export_n: export YJL010C subunit from n | YJL010C_subunit [nucleus] => YJL010C_subunit [cytoplasm] | several | - | - | -
YJL033W_importing_n: Importing YJL033W into n | YJL033W_peptide [cytoplasm] => YJL033W_peptide [nucleus] | several | - | - | -
YJL033W_subunit_export_n: export YJL033W subunit from n | YJL033W_subunit [nucleus] => YJL033W_subunit [cytoplasm] | several | - | - | -
YJL050W_importing_n: Importing YJL050W into n | YJL050W_peptide [cytoplasm] => YJL050W_peptide [nucleus] | several | - | - | -
YJL050W_subunit_export_n: export YJL050W subunit from n | YJL050W_subunit [nucleus] => YJL050W_subunit [cytoplasm] | several | - | - | -
YJL069C_importing_n: Importing YJL069C into n | YJL069C_peptide [cytoplasm] => YJL069C_peptide [nucleus] | several | - | - | -
YJL069C_subunit_export_n: export YJL069C subunit from n | YJL069C_subunit [nucleus] => YJL069C_subunit [cytoplasm] | several | - | - | -
YJL109C_importing_n: Importing YJL109C into n | YJL109C_peptide [cytoplasm] => YJL109C_peptide [nucleus] | several | - | - | -
YJL109C_subunit_export_n: export YJL109C subunit from n | YJL109C_subunit [nucleus] => YJL109C_subunit [cytoplasm] | several | - | - | -
YJR002W_importing_n: Importing YJR002W into n | YJR002W_peptide [cytoplasm] => YJR002W_peptide [nucleus] | several | - | - | -
YJR002W_subunit_export_n: export YJR002W subunit from n | YJR002W_subunit [nucleus] => YJR002W_subunit [cytoplasm] | several | - | - | -
YJR041C_importing_n: Importing YJR041C into n | YJR041C_peptide [cytoplasm] => YJR041C_peptide [nucleus] | several | - | - | -
YJR041C_subunit_export_n: export YJR041C subunit from n | YJR041C_subunit [nucleus] => YJR041C_subunit [cytoplasm] | several | - | - | -
YKL009W_importing_n: Importing YKL009W into n | YKL009W_peptide [cytoplasm] => YKL009W_peptide [nucleus] | several | - | - | -
YKL009W_subunit_export_n: export YKL009W subunit from n | YKL009W_subunit [nucleus] => YKL009W_subunit [cytoplasm] | several | - | - | -
YKL010C_importing_n: Importing YKL010C into n | YKL010C_peptide [cytoplasm] => YKL010C_peptide [nucleus] | several | - | - | -
YKL010C_subunit_export_n: export YKL010C subunit from n | YKL010C_subunit [nucleus] => YKL010C_subunit [cytoplasm] | several | - | - | -
YKL014C_importing_n: Importing YKL014C into n | YKL014C_peptide [cytoplasm] => YKL014C_peptide [nucleus] | several | - | - | -
YKL014C_subunit_export_n: export YKL014C subunit from n | YKL014C_subunit [nucleus] => YKL014C_subunit [cytoplasm] | several | - | - | -
YKL021C_importing_n: Importing YKL021C into n | YKL021C_peptide [cytoplasm] => YKL021C_peptide [nucleus] | several | - | - | -
YKL021C_subunit_export_n: export YKL021C subunit from n | YKL021C_subunit [nucleus] => YKL021C_subunit [cytoplasm] | several | - | - | -
YKL078W_importing_n: Importing YKL078W into n | YKL078W_peptide [cytoplasm] => YKL078W_peptide [nucleus] | several | - | - | -
YKL078W_subunit_export_n: export YKL078W subunit from n | YKL078W_subunit [nucleus] => YKL078W_subunit [cytoplasm] | several | - | - | -
YKL082C_importing_n: Importing YKL082C into n | YKL082C_peptide [cytoplasm] => YKL082C_peptide [nucleus] | several | - | - | -
YKL082C_subunit_export_n: export YKL082C subunit from n | YKL082C_subunit [nucleus] => YKL082C_subunit [cytoplasm] | several | - | - | -
YKL099C_importing_n: Importing YKL099C into n | YKL099C_peptide [cytoplasm] => YKL099C_peptide [nucleus] | several | - | - | -
YKL099C_subunit_export_n: export YKL099C subunit from n | YKL099C_subunit [nucleus] => YKL099C_subunit [cytoplasm] | several | - | - | -
YKL172W_importing_n: Importing YKL172W into n | YKL172W_peptide [cytoplasm] => YKL172W_peptide [nucleus] | several | - | - | -
YKL172W_subunit_export_n: export YKL172W subunit from n | YKL172W_subunit [nucleus] => YKL172W_subunit [cytoplasm] | several | - | - | -
YKL186C_importing_n: Importing YKL186C into n | YKL186C_peptide [cytoplasm] => YKL186C_peptide [nucleus] | several | - | - | -
YKL186C_subunit_export_n: export YKL186C subunit from n | YKL186C_subunit [nucleus] => YKL186C_subunit [cytoplasm] | several | - | - | -
YKR024C_importing_n: Importing YKR024C into n | YKR024C_peptide [cytoplasm] => YKR024C_peptide [nucleus] | several | - | - | -
YKR024C_subunit_export_n: export YKR024C subunit from n | YKR024C_subunit [nucleus] => YKR024C_subunit [cytoplasm] | several | - | - | -
YKR060W_importing_n: Importing YKR060W into n | YKR060W_peptide [cytoplasm] => YKR060W_peptide [nucleus] | several | - | - | -
YKR060W_subunit_export_n: export YKR060W subunit from n | YKR060W_subunit [nucleus] => YKR060W_subunit [cytoplasm] | several | - | - | -
YKR081C_importing_n: Importing YKR081C into n | YKR081C_peptide [cytoplasm] => YKR081C_peptide [nucleus] | several | - | - | -
YKR081C_subunit_export_n: export YKR081C subunit from n | YKR081C_subunit [nucleus] => YKR081C_subunit [cytoplasm] | several | - | - | -
YKR094C_importing_n: Importing YKR094C into n | YKR094C_peptide [cytoplasm] => YKR094C_peptide [nucleus] | several | - | - | -
YKR094C_subunit_export_n: export YKR094C subunit from n | YKR094C_subunit [nucleus] => YKR094C_subunit [cytoplasm] | several | - | - | -
YLL008W_importing_n: Importing YLL008W into n | YLL008W_peptide [cytoplasm] => YLL008W_peptide [nucleus] | several | - | - | -
YLL008W_subunit_export_n: export YLL008W subunit from n | YLL008W_subunit [nucleus] => YLL008W_subunit [cytoplasm] | several | - | - | -
YLL011W_importing_n: Importing YLL011W into n | YLL011W_peptide [cytoplasm] => YLL011W_peptide [nucleus] | several | - | - | -
YLL011W_subunit_export_n: export YLL011W subunit from n | YLL011W_subunit [nucleus] => YLL011W_subunit [cytoplasm] | several | - | - | -
YLL024C_Post_translation_PSTA_sec_BIP_NEFS_complex | 16 H2O [cytoplasm] + 16 ATP [cytoplasm] + YLL024C_translocate_3 [cytoplasm] => 16 H+ [cytoplasm] + 16 phosphate [cytoplasm] + 16 ADP [cytoplasm] + YLL024C [endoplasmic reticulum] | several | - | - | -
YLL024C_ERADL_sec_Sbh1p_Sss1p_Ssh1p_Cdc48p_Ubx2p_Ufd1p_Npl4p_complex: YLL024C_Survaliancecplx formation of misfoled protein_Yos9p_Hrd1p_Hrd3p | 8 Ubiquitin_for_Transfer [cytoplasm] + YLL024C_misf_G5 [endoplasmic reticulum] => 8 Ubiquitin [cytoplasm] + YLL024C_misf_G6 [cytoplasm] | several | - | - | -
YLL024C_COPII_ERGL_sec_Sec13p_Sec31p_Sec16p_Sed4p_Sec5p_Sec17p_complex: YLL024C_COPII_common_ERGLA_Sec12p_Sar1p_Sec23p_Sec24p_Erv29p COPII formation | YLL024C_COP_coated [endoplasmic reticulum] => YLL024C_COP_coated [cytoplasm] | several | - | - | -
YLL024C_COPII_ERGL_sec_Ypt1p_Uso1p_bug1p_Bet3p_Bet5p_Trs20p_Trs23p_Trs31p_Trs33p_complex: YLL024C_COPII_common_ERGLA_Ypt1p_Uso1p_bug1p_Bet3p_Bet5p_Trs20p_Trs23p_Trs31p_Trs33p COPII fusion | H2O [cytoplasm] + GTP [cytoplasm] + YLL024C_COP_coated [cytoplasm] => H+ [cytoplasm] + phosphate [cytoplasm] + GDP [cytoplasm] + YLL024C [Golgi] | several | - | - | -
YLL024C_HDSVI_sec_Arf1p_Pep12p_Swa2p_Chc1p_Clc1p_Apl4p_Apl2p_Apm1p_Aps1p_complex: YLL024C mature HDSVI Arf1p Pep12p Swa2p Chc1p Clc1p Apl4p Apl2p Apm1p Aps1p | H2O [cytoplasm] + GTP [cytoplasm] + YLL024C_mature [Golgi] => H+ [cytoplasm] + phosphate [cytoplasm] + GDP [cytoplasm] + YLL024C_mature [cell envelope] | several | - | - | -
YLL024C_HDSVII_sec_Vps1p_Chc1p_Clc1p_complex: YLL024C mature HDSVII Vps1p Chc1p Clc1p | H2O [cytoplasm] + GTP [cytoplasm] + YLL024C_mature [cell envelope] => H+ [cytoplasm] + phosphate [cytoplasm] + GDP [cytoplasm] + YLL024C_folding [extracellular] | several | - | - | -
YLL034C_importing_n: Importing YLL034C into n | YLL034C_peptide [cytoplasm] => YLL034C_peptide [nucleus] | several | - | - | -
YLL034C_subunit_export_n: export YLL034C subunit from n | YLL034C_subunit [nucleus] => YLL034C_subunit [cytoplasm] | several | - | - | -
YLR002C_importing_n: Importing YLR002C into n | YLR002C_peptide [cytoplasm] => YLR002C_peptide [nucleus] | several | - | - | -
YLR002C_subunit_export_n: export YLR002C subunit from n | YLR002C_subunit [nucleus] => YLR002C_subunit [cytoplasm] | several | - | - | -
YLR059C_importing_m: Importing YLR059C into m | YLR059C_peptide [cytoplasm] => YLR059C_peptide [mitochondrion] | several | - | - | -
YLR059C_subunit_export_m: export YLR059C subunit from m | YLR059C_subunit [mitochondrion] => YLR059C_subunit [cytoplasm] | several | - | - | -
YLR068W_importing_n: Importing YLR068W into n | YLR068W_peptide [cytoplasm] => YLR068W_peptide [nucleus] | several | - | - | -
YLR068W_subunit_export_n: export YLR068W subunit from n | YLR068W_subunit [nucleus] => YLR068W_subunit [cytoplasm] | several | - | - | -
YLR106C_importing_n: Importing YLR106C into n | YLR106C_peptide [cytoplasm] => YLR106C_peptide [nucleus] | several | - | - | -
YLR106C_subunit_export_n: export YLR106C subunit from n | YLR106C_subunit [nucleus] => YLR106C_subunit [cytoplasm] | several | - | - | -
YLR129W_importing_n: Importing YLR129W into n | YLR129W_peptide [cytoplasm] => YLR129W_peptide [nucleus] | several | - | - | -
YLR129W_subunit_export_n: export YLR129W subunit from n | YLR129W_subunit [nucleus] => YLR129W_subunit [cytoplasm] | several | - | - | -
YLR167W_importing_n: Importing YLR167W into n | YLR167W_peptide [cytoplasm] => YLR167W_peptide [nucleus] | several | - | - | -
YLR167W_subunit_export_n: export YLR167W subunit from n | YLR167W_subunit [nucleus] => YLR167W_subunit [cytoplasm] | several | - | - | -
YLR175W_importing_n: Importing YLR175W into n | YLR175W_peptide [cytoplasm] => YLR175W_peptide [nucleus] | several | - | - | -
YLR175W_subunit_export_n: export YLR175W subunit from n | YLR175W_subunit [nucleus] => YLR175W_subunit [cytoplasm] | several | - | - | -
YLR186W_importing_n: Importing YLR186W into n | YLR186W_peptide [cytoplasm] => YLR186W_peptide [nucleus] | several | - | - | -
YLR186W_subunit_export_n: export YLR186W subunit from n | YLR186W_subunit [nucleus] => YLR186W_subunit [cytoplasm] | several | - | - | -
YLR197W_importing_n: Importing YLR197W into n | YLR197W_peptide [cytoplasm] => YLR197W_peptide [nucleus] | several | - | - | -
YLR197W_subunit_export_n: export YLR197W subunit from n | YLR197W_subunit [nucleus] => YLR197W_subunit [cytoplasm] | several | - | - | -
YLR221C_importing_n: Importing YLR221C into n | YLR221C_peptide [cytoplasm] => YLR221C_peptide [nucleus] | several | - | - | -
YLR221C_subunit_export_n: export YLR221C subunit from n | YLR221C_subunit [nucleus] => YLR221C_subunit [cytoplasm] | several | - | - | -
YLR222C_importing_n: Importing YLR222C into n | YLR222C_peptide [cytoplasm] => YLR222C_peptide [nucleus] | several | - | - | -
YLR222C_subunit_export_n: export YLR222C subunit from n | YLR222C_subunit [nucleus] => YLR222C_subunit [cytoplasm] | several | - | - | -
YLR276C_importing_n: Importing YLR276C into n | YLR276C_peptide [cytoplasm] => YLR276C_peptide [nucleus] | several | - | - | -
YLR276C_subunit_export_n: export YLR276C subunit from n | YLR276C_subunit [nucleus] => YLR276C_subunit [cytoplasm] | several | - | - | -
YLR336C_importing_n: Importing YLR336C into n | YLR336C_peptide [cytoplasm] => YLR336C_peptide [nucleus] | several | - | - | -
YLR336C_subunit_export_n: export YLR336C subunit from n | YLR336C_subunit [nucleus] => YLR336C_subunit [cytoplasm] | several | - | - | -
YLR409C_importing_n: Importing YLR409C into n | YLR409C_peptide [cytoplasm] => YLR409C_peptide [nucleus] | several | - | - | -
YLR409C_subunit_export_n: export YLR409C subunit from n | YLR409C_subunit [nucleus] => YLR409C_subunit [cytoplasm] | several | - | - | -
YLR430W_importing_n: Importing YLR430W into n | YLR430W_peptide [cytoplasm] => YLR430W_peptide [nucleus] | several | - | - | -
YLR430W_subunit_export_n: export YLR430W subunit from n | YLR430W_subunit [nucleus] => YLR430W_subunit [cytoplasm] | several | - | - | -
YLR449W_importing_n: Importing YLR449W into n | YLR449W_peptide [cytoplasm] => YLR449W_peptide [nucleus] | several | - | - | -
YLR449W_subunit_export_n: export YLR449W subunit from n | YLR449W_subunit [nucleus] => YLR449W_subunit [cytoplasm] | several | - | - | -
YML074C_importing_n: Importing YML074C into n | YML074C_peptide [cytoplasm] => YML074C_peptide [nucleus] | several | - | - | -
YML074C_subunit_export_n: export YML074C subunit from n | YML074C_subunit [nucleus] => YML074C_subunit [cytoplasm] | several | - | - | -
YML093W_importing_n: Importing YML093W into n | YML093W_peptide [cytoplasm] => YML093W_peptide [nucleus] | several | - | - | -
YML093W_subunit_export_n: export YML093W subunit from n | YML093W_subunit [nucleus] => YML093W_subunit [cytoplasm] | several | - | - | -
YMR049C_importing_n: Importing YMR049C into n | YMR049C_peptide [cytoplasm] => YMR049C_peptide [nucleus] | several | - | - | -
YMR049C_subunit_export_n: export YMR049C subunit from n | YMR049C_subunit [nucleus] => YMR049C_subunit [cytoplasm] | several | - | - | -
YMR093W_importing_n: Importing YMR093W into n | YMR093W_peptide [cytoplasm] => YMR093W_peptide [nucleus] | several | - | - | -
YMR093W_subunit_export_n: export YMR093W subunit from n | YMR093W_subunit [nucleus] => YMR093W_subunit [cytoplasm] | several | - | - | -
YMR128W_importing_n: Importing YMR128W into n | YMR128W_peptide [cytoplasm] => YMR128W_peptide [nucleus] | several | - | - | -
YMR128W_subunit_export_n: export YMR128W subunit from n | YMR128W_subunit [nucleus] => YMR128W_subunit [cytoplasm] | several | - | - | -
YMR229C_importing_n: Importing YMR229C into n | YMR229C_peptide [cytoplasm] => YMR229C_peptide [nucleus] | several | - | - | -
YMR229C_subunit_export_n: export YMR229C subunit from n | YMR229C_subunit [nucleus] => YMR229C_subunit [cytoplasm] | several | - | - | -
YMR290C_importing_n: Importing YMR290C into n | YMR290C_peptide [cytoplasm] => YMR290C_peptide [nucleus] | several | - | - | -
YMR290C_subunit_export_n: export YMR290C subunit from n | YMR290C_subunit [nucleus] => YMR290C_subunit [cytoplasm] | several | - | - | -
YNL002C_importing_n: Importing YNL002C into n | YNL002C_peptide [cytoplasm] => YNL002C_peptide [nucleus] | several | - | - | -
YNL002C_subunit_export_n: export YNL002C subunit from n | YNL002C_subunit [nucleus] => YNL002C_subunit [cytoplasm] | several | - | - | -
YNL061W_importing_n: Importing YNL061W into n | YNL061W_peptide [cytoplasm] => YNL061W_peptide [nucleus] | several | - | - | -
YNL061W_subunit_export_n: export YNL061W subunit from n | YNL061W_subunit [nucleus] => YNL061W_subunit [cytoplasm] | several | - | - | -
YNL075W_importing_n: Importing YNL075W into n | YNL075W_peptide [cytoplasm] => YNL075W_peptide [nucleus] | several | - | - | -
YNL075W_subunit_export_n: export YNL075W subunit from n | YNL075W_subunit [nucleus] => YNL075W_subunit [cytoplasm] | several | - | - | -
YNL182C_importing_n: Importing YNL182C into n | YNL182C_peptide [cytoplasm] => YNL182C_peptide [nucleus] | several | - | - | -
YNL182C_subunit_export_n: export YNL182C subunit from n | YNL182C_subunit [nucleus] => YNL182C_subunit [cytoplasm] | several | - | - | -
YNL227C_importing_n: Importing YNL227C into n | YNL227C_peptide [cytoplasm] => YNL227C_peptide [nucleus] | several | - | - | -
YNL227C_subunit_export_n: export YNL227C subunit from n | YNL227C_subunit [nucleus] => YNL227C_subunit [cytoplasm] | several | - | - | -
YNR038W_importing_n: Importing YNR038W into n | YNR038W_peptide [cytoplasm] => YNR038W_peptide [nucleus] | several | - | - | -
YNR038W_subunit_export_n: export YNR038W subunit from n | YNR038W_subunit [nucleus] => YNR038W_subunit [cytoplasm] | several | - | - | -
YNR053C_importing_n: Importing YNR053C into n | YNR053C_peptide [cytoplasm] => YNR053C_peptide [nucleus] | several | - | - | -
YNR053C_subunit_export_n: export YNR053C subunit from n | YNR053C_subunit [nucleus] => YNR053C_subunit [cytoplasm] | several | - | - | -
YNR054C_importing_n: Importing YNR054C into n | YNR054C_peptide [cytoplasm] => YNR054C_peptide [nucleus] | several | - | - | -
YNR054C_subunit_export_n: export YNR054C subunit from n | YNR054C_subunit [nucleus] => YNR054C_subunit [cytoplasm] | several | - | - | -
YOL010W_importing_n: Importing YOL010W into n | YOL010W_peptide [cytoplasm] => YOL010W_peptide [nucleus] | several | - | - | -
YOL010W_subunit_export_n: export YOL010W subunit from n | YOL010W_subunit [nucleus] => YOL010W_subunit [cytoplasm] | several | - | - | -
YOL041C_importing_n: Importing YOL041C into n | YOL041C_peptide [cytoplasm] => YOL041C_peptide [nucleus] | several | - | - | -
YOL041C_subunit_export_n: export YOL041C subunit from n | YOL041C_subunit [nucleus] => YOL041C_subunit [cytoplasm] | several | - | - | -
YOL077C_importing_n: Importing YOL077C into n | YOL077C_peptide [cytoplasm] => YOL077C_peptide [nucleus] | several | - | - | -
YOL077C_subunit_export_n: export YOL077C subunit from n | YOL077C_subunit [nucleus] => YOL077C_subunit [cytoplasm] | several | - | - | -
YOL144W_importing_n: Importing YOL144W into n | YOL144W_peptide [cytoplasm] => YOL144W_peptide [nucleus] | several | - | - | -
YOL144W_subunit_export_n: export YOL144W subunit from n | YOL144W_subunit [nucleus] => YOL144W_subunit [cytoplasm] | several | - | - | -
YOR004W_importing_m: Importing YOR004W into m | YOR004W_peptide [cytoplasm] => YOR004W_peptide [mitochondrion] | several | - | - | -
YOR004W_subunit_export_m: export YOR004W subunit from m | YOR004W_subunit [mitochondrion] => YOR004W_subunit [cytoplasm] | several | - | - | -
YOR048C_importing_n: Importing YOR048C into n | YOR048C_peptide [cytoplasm] => YOR048C_peptide [nucleus] | several | - | - | -
YOR048C_subunit_export_n: export YOR048C subunit from n | YOR048C_subunit [nucleus] => YOR048C_subunit [cytoplasm] | several | - | - | -
YOR078W_importing_n: Importing YOR078W into n | YOR078W_peptide [cytoplasm] => YOR078W_peptide [nucleus] | several | - | - | -
YOR078W_subunit_export_n: export YOR078W subunit from n | YOR078W_subunit [nucleus] => YOR078W_subunit [cytoplasm] | several | - | - | -
YOR206W_importing_n: Importing YOR206W into n | YOR206W_peptide [cytoplasm] => YOR206W_peptide [nucleus] | several | - | - | -
YOR206W_subunit_export_n: export YOR206W subunit from n | YOR206W_subunit [nucleus] => YOR206W_subunit [cytoplasm] | several | - | - | -
YOR272W_importing_n: Importing YOR272W into n | YOR272W_peptide [cytoplasm] => YOR272W_peptide [nucleus] | several | - | - | -
YOR272W_subunit_export_n: export YOR272W subunit from n | YOR272W_subunit [nucleus] => YOR272W_subunit [cytoplasm] | several | - | - | -
YOR287C_importing_n: Importing YOR287C into n | YOR287C_peptide [cytoplasm] => YOR287C_peptide [nucleus] | several | - | - | -
YOR287C_subunit_export_n: export YOR287C subunit from n | YOR287C_subunit [nucleus] => YOR287C_subunit [cytoplasm] | several | - | - | -
YOR294W_importing_n: Importing YOR294W into n | YOR294W_peptide [cytoplasm] => YOR294W_peptide [nucleus] | several | - | - | -
YOR294W_subunit_export_n: export YOR294W subunit from n | YOR294W_subunit [nucleus] => YOR294W_subunit [cytoplasm] | several | - | - | -
YOR310C_importing_n: Importing YOR310C into n | YOR310C_peptide [cytoplasm] => YOR310C_peptide [nucleus] | several | - | - | -
YOR310C_subunit_export_n: export YOR310C subunit from n | YOR310C_subunit [nucleus] => YOR310C_subunit [cytoplasm] | several | - | - | -
YPL043W_importing_n: Importing YPL043W into n | YPL043W_peptide [cytoplasm] => YPL043W_peptide [nucleus] | several | - | - | -
YPL043W_subunit_export_n: export YPL043W subunit from n | YPL043W_subunit [nucleus] => YPL043W_subunit [cytoplasm] | several | - | - | -
YPL093W_importing_n: Importing YPL093W into n | YPL093W_peptide [cytoplasm] => YPL093W_peptide [nucleus] | several | - | - | -
YPL093W_subunit_export_n: export YPL093W subunit from n | YPL093W_subunit [nucleus] => YPL093W_subunit [cytoplasm] | several | - | - | -
YPL126W_importing_n: Importing YPL126W into n | YPL126W_peptide [cytoplasm] => YPL126W_peptide [nucleus] | several | - | - | -
YPL126W_subunit_export_n: export YPL126W subunit from n | YPL126W_subunit [nucleus] => YPL126W_subunit [cytoplasm] | several | - | - | -
YPL146C_importing_n: Importing YPL146C into n | YPL146C_peptide [cytoplasm] => YPL146C_peptide [nucleus] | several | - | - | -
YPL146C_subunit_export_n: export YPL146C subunit from n | YPL146C_subunit [nucleus] => YPL146C_subunit [cytoplasm] | several | - | - | -
YPR112C_importing_n: Importing YPR112C into n | YPR112C_peptide [cytoplasm] => YPR112C_peptide [nucleus] | several | - | - | -
YPR112C_subunit_export_n: export YPR112C subunit from n | YPR112C_subunit [nucleus] => YPR112C_subunit [cytoplasm] | several | - | - | -
YPR137W_importing_n: Importing YPR137W into n | YPR137W_peptide [cytoplasm] => YPR137W_peptide [nucleus] | several | - | - | -
YPR137W_subunit_export_n: export YPR137W subunit from n | YPR137W_subunit [nucleus] => YPR137W_subunit [cytoplasm] | several | - | - | -
YPR143W_importing_n: Importing YPR143W into n | YPR143W_peptide [cytoplasm] => YPR143W_peptide [nucleus] | several | - | - | -
YPR143W_subunit_export_n: export YPR143W subunit from n | YPR143W_subunit [nucleus] => YPR143W_subunit [cytoplasm] | several | - | - | -
YPR144C_importing_n: Importing YPR144C into n | YPR144C_peptide [cytoplasm] => YPR144C_peptide [nucleus] | several | - | - | -
YPR144C_subunit_export_n: export YPR144C subunit from n | YPR144C_subunit [nucleus] => YPR144C_subunit [cytoplasm] | several | - | - | -
dummyER_co_translation_TC_sec_SPC_complex: dummyER Signal peptidase | H2O [cytoplasm] + dummyER_translocate_3 [cytoplasm] => dummyER [endoplasmic reticulum] + dummyER_sp [endoplasmic reticulum] | several | - | - | -
dummyER_export_sp_to_c: dummyER_export sp to cytosol | dummyER_sp [endoplasmic reticulum] => dummyER_sp [cytoplasm] | several | - | - | -
dummyER_GPIRII_sec_Bst1p_complex: dummyER_DSB_GPI_removes the acyl chain from the inositol_Bst1p | dummyER_DSB_GPI_G1 [endoplasmic reticulum] => 0.0197254 palmitate [endoplasmic reticulum membrane] + dummyER_DSB_GPI_G2 [endoplasmic reticulum] | several | - | - | -
dummyER_ERADL_sec_Sbh1p_Sss1p_Ssh1p_Cdc48p_Ubx2p_Ufd1p_Npl4p_complex: dummyER_DSB_GPI_G6_OG_M1_M9_Survaliancecplx formation of misfoled protein_Yos9p_Hrd1p_Hrd3p | 8 Ubiquitin_for_Transfer [cytoplasm] + dummyER_DSB_GPI_G6_OG_M1_M9_misf_G5 [endoplasmic reticulum] => 8 Ubiquitin [cytoplasm] + dummyER_DSB_GPI_G6_OG_M1_M9_misf_G6 [cytoplasm] | several | - | - | -
dummyER_ERAD7A_sec_Dsk2p_Rad23p_Png1p_Uba1p_complex: dummyER DSB GPI G6 OG M1 M9 ERAD sec Dsk2p Rad23p Png1p Uba1p complex | dummyER_DSB_GPI_G6_OG_M1_M9_misf_G6 [cytoplasm] => 0.385943 N-acetyl-alpha-D-glucosamine 1-phosphate [cytoplasm] + 1.44076 D-mannose [endoplasmic reticulum] + dummyER_misfolding [cytoplasm] | several | - | - | -
dummyER_COPII_ERGL_sec_Sec13p_Sec31p_Sec16p_Sed4p_Sec5p_Sec17p_complex: dummyER_DSB_GPI_G6_OG_M1_M8_COPII_GPI_ERGLB_Sec13p_Sec31p_Sec16p_Sed4p_Sec5p_Sec17p COPII formation | dummyER_DSB_GPI_G6_OG_M1_M8_GPI_G1_COP [endoplasmic reticulum] => dummyER_DSB_GPI_G6_OG_M1_M8_GPI_G2_COP [cytoplasm] | several | - | - | -
dummyER_COPII_ERGL_sec_Ypt1p_Uso1p_bug1p_Bet3p_Bet5p_Trs20p_Trs23p_Trs31p_Trs33p_complex: dummyER_DSB_GPI_G6_OG_M1_M8_COPII_GPI_ERGLB_Ypt1p_Uso1p_bug1p_Bet3p_Bet5p_Trs20p_Trs23p_Trs31p_Trs33p COPII fusion | H2O [cytoplasm] + GTP [cytoplasm] + dummyER_DSB_GPI_G6_OG_M1_M8_GPI_G2_COP [cytoplasm] => H+ [cytoplasm] + phosphate [cytoplasm] + GDP [cytoplasm] + dummyER_DSB_GPI_G6_OG_M1_M8 [Golgi] | several | - | - | -
dummyER_transportFromGolgiToOthercompartment: dummyER DSB GPI G6 OG M1 M8 GNG G4 GOG G2 mature transportFromGolgiToOthercompartment | dummyER_DSB_GPI_G6_OG_M1_M8_GNG_G4_GOG_G2_mature [Golgi] => dummyER_folding [cytoplasm] | several | - | - | -
EST_co_translation_TC_sec_SPC_complex: EST Signal peptidase | H2O [cytoplasm] + EST_translocate_3 [cytoplasm] => EST [endoplasmic reticulum] + EST_sp [endoplasmic reticulum] | several | - | - | -
EST_export_sp_to_c: EST_export sp to cytosol | EST_sp [endoplasmic reticulum] => EST_sp [cytoplasm] | several | - | - | -
EST_ERADL_sec_Sbh1p_Sss1p_Ssh1p_Cdc48p_Ubx2p_Ufd1p_Npl4p_complex: EST_M9_Survaliancecplx formation of misfoled protein_Yos9p_Hrd1p_Hrd3p | 8 Ubiquitin_for_Transfer [cytoplasm] + EST_M9_misf_G5 [endoplasmic reticulum] => 8 Ubiquitin [cytoplasm] + EST_M9_misf_G6 [cytoplasm] | several | - | - | -
EST_ERAD7A_sec_Dsk2p_Rad23p_Png1p_Uba1p_complex: EST M9 ERAD sec Dsk2p Rad23p Png1p Uba1p complex | EST_M9_misf_G6 [cytoplasm] => 4 N-acetyl-alpha-D-glucosamine 1-phosphate [cytoplasm] + 14 D-mannose [endoplasmic reticulum] + EST_misfolding [cytoplasm] | several | - | - | -
EST_COPII_ERGL_sec_Sec13p_Sec31p_Sec16p_Sed4p_Sec5p_Sec17p_complex: EST_M8_COPII_common_ERGLA_Sec12p_Sar1p_Sec23p_Sec24p_Erv29p COPII formation | EST_M8_COP_coated [endoplasmic reticulum] => EST_M8_COP_coated [cytoplasm] | several | - | - | -
EST_COPII_ERGL_sec_Ypt1p_Uso1p_bug1p_Bet3p_Bet5p_Trs20p_Trs23p_Trs31p_Trs33p_complex: EST_M8_COPII_common_ERGLA_Ypt1p_Uso1p_bug1p_Bet3p_Bet5p_Trs20p_Trs23p_Trs31p_Trs33p COPII fusion | H2O [cytoplasm] + GTP [cytoplasm] + EST_M8_COP_coated [cytoplasm] => H+ [cytoplasm] + phosphate [cytoplasm] + GDP [cytoplasm] + EST_M8 [Golgi] | several | - | - | -
EST_HDSVI_sec_Arf1p_Pep12p_Swa2p_Chc1p_Clc1p_Apl4p_Apl2p_Apm1p_Aps1p_complex: EST M8 GNG G4 mature HDSVI Arf1p Pep12p Swa2p Chc1p Clc1p Apl4p Apl2p Apm1p Aps1p | H2O [cytoplasm] + GTP [cytoplasm] + EST_M8_GNG_G4_mature [Golgi] => H+ [cytoplasm] + phosphate [cytoplasm] + GDP [cytoplasm] + EST_M8_GNG_G4_mature [cell envelope] | several | - | - | -
EST_HDSVII_sec_Vps1p_Chc1p_Clc1p_complex: EST M8 GNG G4 mature HDSVII Vps1p Chc1p Clc1p | H2O [cytoplasm] + GTP [cytoplasm] + EST_M8_GNG_G4_mature [cell envelope] => H+ [cytoplasm] + phosphate [cytoplasm] + GDP [cytoplasm] + EST_folding [extracellular] | several | - | - | -
r_0331: deoxyhypusine synthase, cytosolic/mitochondrial | H2O [cytoplasm] + spermidine [cytoplasm] + ubiquinone-6 [mitochondrion] => 4-aminobutanal [cytoplasm] + trimethylenediamine [cytoplasm] + ubiquinol-6 [mitochondrion] | several | - | DYS1 | -
r_1607: 4-aminobutanal transport | 4-aminobutanal [cytoplasm] <=> 4-aminobutanal [mitochondrion] | several | - | - | -
r_0361: dolichyl-phosphate D-mannosyltransferase | GDP-alpha-D-mannose [cytoplasm] + dolichyl phosphate [cytoplasm] => GDP [cytoplasm] + dolichyl D-mannosyl phosphate [endoplasmic reticulum] | several | - | DPM1 | -
r_4681: MPD FLippase | dolichyl D-mannosyl phosphate [endoplasmic reticulum] => dolichyl D-mannosyl phosphate [cytoplasm] | several | - | RFT1 | -
r_1104_fwd: 8-Amino-7-oxononanoate transport | H+ [extracellular] + 8-amino-7-oxononanoate [extracellular] => H+ [cytoplasm] + 8-amino-7-oxononanoate [cytoplasm] | several | - | BIO5 | -
r_1104_rvs: 8-Amino-7-oxononanoate transport | H+ [cytoplasm] + 8-amino-7-oxononanoate [cytoplasm] => H+ [extracellular] + 8-amino-7-oxononanoate [extracellular] | several | - | BIO5 | -
r_1125: choline transport | H+ [extracellular] + choline [extracellular] => H+ [cytoplasm] + choline [cytoplasm] | several | - | HNM1 | -
r_1684_1_rvs: choline transport | choline [cytoplasm] => choline [cell envelope] | several | - | HNM1 | -
r_1684_1_fwd: choline transport | choline [cell envelope] => choline [cytoplasm] | several | - | HNM1 | -
r_1684_2_rvs: choline transport | choline [cytoplasm] => choline [cell envelope] | several | - | PNS1 | -
r_1684_2_fwd: choline transport | choline [cell envelope] => choline [cytoplasm] | several | - | PNS1 | -
r_4332_fwd: Protein PNS1 (pH nine-sensitive protein 1) | choline [cytoplasm] => choline [extracellular] | several | - | PNS1 | -
r_4332_rvs: Protein PNS1 (pH nine-sensitive protein 1) | choline [extracellular] => choline [cytoplasm] | several | - | PNS1 | -
r_1130: CTP transport | H+ [cytoplasm] + CTP [cytoplasm] + CMP [mitochondrion] => H+ [mitochondrion] + CMP [cytoplasm] + CTP [mitochondrion] | several | - | RIM2 | -
r_3960_fwd: CTP transport, mitochondrion-mitochondrial membrane | CTP [mitochondrion] => CTP [mitochondrial membrane] | several | - | RIM2 | -
r_3960_rvs: CTP transport, mitochondrion-mitochondrial membrane | CTP [mitochondrial membrane] => CTP [mitochondrion] | several | - | RIM2 | -
r_1131: CTP/CMP antiport | 2 H+ [cytoplasm] + CTP [cytoplasm] + CMP [mitochondrion] => 2 H+ [mitochondrion] + CMP [cytoplasm] + CTP [mitochondrion] | several | - | RIM2 | -
r_1136_fwd: D-lactate transport | H+ [extracellular] + (R)-lactate [extracellular] => (R)-lactate [cytoplasm] + H+ [cytoplasm] | several | - | JEN1 | -
r_1136_rvs: D-lactate transport | (R)-lactate [cytoplasm] + H+ [cytoplasm] => H+ [extracellular] + (R)-lactate [extracellular] | several | - | JEN1 | -
r_1137: D-lactate transport | (R)-lactate [cytoplasm] + H+ [cytoplasm] => (R)-lactate [mitochondrion] + H+ [mitochondrion] | several | - | - | - Closed in the default model.
r_1146_1_fwd: episterol transport | episterol [extracellular] => episterol [cytoplasm] | several | - | PDR11 | -
r_1146_1_rvs: episterol transport | episterol [cytoplasm] => episterol [extracellular] | several | - | PDR11 | -
r_1146_2_fwd: episterol transport | episterol [extracellular] => episterol [cytoplasm] | several | - | AUS1 | -
r_1146_2_rvs: episterol transport | episterol [cytoplasm] => episterol [extracellular] | several | - | AUS1 | -
r_3549: episterol transport, cytoplasm-ER membrane | episterol [cytoplasm] <=> episterol [endoplasmic reticulum membrane] | several | - | - | -
r_3717: episterol transport, ER membrane-lipid particle | episterol [endoplasmic reticulum membrane] <=> episterol [lipid particle] | several | - | - | -
r_1149_fwd: ethanolamine transport | ethanolamine [extracellular] => ethanolamine [cytoplasm] | several | - | HNM1 | -